Lysine metabolism in an organism or community that the file does not name
Subsystem of P3_G12 (Mvgnu/glyclact), a genome-scale metabolic model of an organism or community that the file does not name. It holds 11 reactions and 8 genes.
The model file names no subsystems; reactions are grouped by the subsystem or pathway that their identifiers have in BiGG, VMH, KEGG or MetaCyc, so a group may be only a fragment of its pathway.

- FAD + H2O + D-Lysine -> 6-Amino-2-oxohexanoate + FADH2 + Ammonium in the cytosol. D Amino acid dehydrogenase, encoded by LHLLFIHP_00300 or LHLLFIHP_00527.
- 6-Amino-2-oxohexanoate -> Delta1-Piperideine-2-carboxylate + H2O in the cytosol. PPD2CSPp spontaneous cyclization reaction, spontaneous (no gene).
- Delta1-Piperideine-2-carboxylate + H+ + NADPH -> L-pipecolic acid; piperidine-2-carboxylic acid + NADP+ in the cytosol. L PipecolateNADP 2 oxidoreductase (EC 1.5.1.1, 1.5.1.21, 1.5.1.25), encoded by LHLLFIHP_03267.
- L-pipecolic acid; piperidine-2-carboxylic acid + O2 -> Hydrogen peroxide + H+ + 2,3,4,5-Tetrahydropyridine-2-carboxylate in the cytosol. L Pipecolateoxygen 1 6 oxidoreductase (EC 1.5.3.7), no gene assigned.
- H2O + H+ + 2,3,4,5-Tetrahydropyridine-2-carboxylate <-> L 2 Aminoadipate 6 semialdehyde in the cytosol. AAPSAS (EC 1.2.1.31, 1.4.1.18), spontaneous (no gene).
- L 2 Aminoadipate 6 semialdehyde + H2O + NAD+ -> L 2 Aminoadipate + 2 H+ + NADH in the cytosol. L-aminoadipate-semialdehyde dehydrogenase (NADH) (EC 1.2.1.31), encoded by LHLLFIHP_01999.
- 2 Oxoadipate + L-Glutamate <-> L 2 Aminoadipate + 2-Oxoglutarate in the cytosol. 2 aminoadipate transaminase (EC 2.6.1.39), encoded by LHLLFIHP_01455.
- 5-Aminopentanoate + 2-Oxoglutarate <-> L-Glutamate + 5-Oxopentanoate in the cytosol. 5-aminopentanoate:2-oxoglutarate aminotransferase (EC 2.6.1.48), no gene assigned.
- H2O + NAD+ + 5-Oxopentanoate <-> Glutarate + 2 H+ + NADH in the cytosol. Glutarate-semialdehyde:NAD+ oxidoreductase (EC 1.2.1.20), encoded by LHLLFIHP_00520 or LHLLFIHP_00541.
- ATP + CoA + Glutarate -> ADP + Glutaryl-CoA mitochondria + Phosphate in the cytosol. Glutaryl-CoA synthetase (EC 6.2.1.6), encoded by LHLLFIHP_03527.
- FAD + Glutaryl-CoA mitochondria + H+ -> Crotonoyl-CoA + CO2 + FADH2 in the cytosol. Glutaryl-CoA dehydrogenase (citosol) (EC 1.3.8.6, 1.3.99.7), no gene assigned.

Genes: LHLLFIHP_03267, LHLLFIHP_01999, LHLLFIHP_01455, LHLLFIHP_00300, LHLLFIHP_00527, LHLLFIHP_03527, LHLLFIHP_00520, LHLLFIHP_00541